One subsystem of Results_151006_Anaerobic_0.25_iMM904_NADcorrected_1127_FTHFLm_Rintala_Anaerobic (tlawrence3/Tasmanian-Devil), a genome-scale metabolic model of Saccharomyces cerevisiae S288C: 15 reactions.
The model file names no subsystems; reactions are grouped by the subsystem or pathway that their identifiers have in BiGG, VMH, KEGG or MetaCyc, so a group may be only a fragment of its pathway.

1. Acetylcarnitine transport out of peroxisome
   O_Acetylcarnitine [peroxisome] => O_Acetylcarnitine [cytosol]

2. AKG transporter  peroxisome
   2_Oxoglutarate [cytosol] <=> 2_Oxoglutarate [peroxisome]

3. Aspartate glutamate peroxisomal shuttle
   L_Aspartate [cytosol] + L_Glutamate [peroxisome] <=> L_Aspartate [peroxisome] + L_Glutamate [cytosol]

4. Carnitine acetylcarnitine carrier  peroxisomal
   O_Acetylcarnitine [peroxisome] + L_Carnitine [cytosol] => O_Acetylcarnitine [cytosol] + L_Carnitine [peroxisome]

5. Carnitine transport into peroxsiome
   L_Carnitine [cytosol] => L_Carnitine [peroxisome]

6. Cystathione peroxisomal transport
   L_Cystathionine [cytosol] <=> L_Cystathionine [peroxisome]

7. Glyoxylate transport  peroxisomal
   Glyoxylate [cytosol] <=> Glyoxylate [peroxisome]

8. H2O transport  peroxisomal
   H2O [cytosol] <=> H2O [peroxisome]

9. Homocysteine peroxisomal transport via proton symport
   H [cytosol] + L_Homocysteine [cytosol] <=> H [peroxisome] + L_Homocysteine [peroxisome]

10. Ammonia peroxisomal transport
   Ammonium [cytosol] <=> Ammonium [peroxisome]

11. Phosphate peroxisomal transport via proton symport
   H [cytosol] + Phosphate [cytosol] <=> H [peroxisome] + Phosphate [peroxisome]

12. Oxidized thioredoxin peroxisomal transport via diffusion
   Oxidized_thioredoxin [cytosol] <=> Oxidized_thioredoxin [peroxisome]

13. Reduced thioredoxin peroxisomal transport via diffusion
   Reduced_thioredoxin [cytosol] <=> Reduced_thioredoxin [peroxisome]

14. Citratemalate antiport into peroxisome
   Citrate [peroxisome] + L_Malate [cytosol] <=> Citrate [cytosol] + L_Malate [peroxisome]

15. Malateoxaloacetate shuttle
   L_Malate [peroxisome] + Oxaloacetate [cytosol] <=> L_Malate [cytosol] + Oxaloacetate [peroxisome]

Subsystem: Transport, Peroxisomal